Organism: Escherichia coli K-12
Category: Metabolite Pathway / Metabolic

## Summary
Phospholipids are membrane components in E. coli. The major phospholipids of E. coli are phosphatidylethanolamine, phosphatidylglycerol, and cardiolipin. All phospholipids contain sn-glycerol-3-phosphate esterified with fatty acids at the sn-1 and sn-2 positions. The reaction starts from a glycerone phosphate (dihydroxyacetone phosphate) produced in glycolysis. The glycerone phosphate is transformed into an sn-glycerol 3-phosphate (glycerol 3 phosphate) by NADPH-driven glycerol-3-phosphate dehydrogenase. sn-Glycerol 3-phosphate is transformed to a 1-acyl-sn-glycerol 3-phosphate (lysophosphatidic acid). This can be achieved by an sn-glycerol-3-phosphate acyltransferase that interacts either with a long-chain acyl-CoA or with an acyl-[acp]. The 1-acyl-sn-glycerol 3-phosphate is transformed into a 1,2-diacyl-sn-glycerol 3-phosphate (phosphatidic acid) through a 1-acylglycerol-3-phosphate O-acyltransferase. This compound is then converted into a CPD-diacylglycerol through a CTP phosphatidate cytididyltransferase. CPD-diacylglycerol can be transformed either into an L-1-phosphatidylserine or an L-1-phosphatidylglycerol-phosphate through a phosphatidylserine synthase or a phosphatidylglycerophosphate synthase, respectively. The L-1-phosphatidylserine transforms into L-1-phosphatidylethanolamine through a phosphatidylserine decarboxylase. On the other hand, L-1-phosphatidylglycerol-phosphate gets transformed into an L-1-phosphatidyl-glycerol through a phosphatidylglycerophosphatase. These 2 products combine to produce a cardiolipin and an ethanolamine. The L-1 phosphatidyl-glycerol can also interact with cardiolipin synthase resulting in a glycerol and a cardiolipin.

## References
PMID 8041620, PMID 9278503, PMID 16738553, PMID 10074094, PMID 6251087, PMID 6997313, PMID 1557036, PMID 2995358, PMID 2002065, PMID 9205837, PMID 3042771, PMID 7610040, PMID 3003065, PMID 8195097, PMID 9097040, PMID 2846511, PMID 8940025

Pathway: Cardiolipin Biosynthesis CL(19:iso/16:0/19:iso/16:0) (SMP0672566)